SRR9205618.asm1 (Gibbons-Lab/2021_microbiome_course_data): Glutamate metabolism
Organism: an organism or community that the file does not name
8 reactions and 10 genes.
The model file names no subsystems; reactions are grouped by the subsystem or pathway that their identifiers have in BiGG, VMH, KEGG or MetaCyc, so a group may be only a fragment of its pathway.

1. Glutaminase (GLUN), EC 1.4.1.13, 1.4.7.1, 3.5.1.2, 3.5.1.38, 4.3.3.6, 6.3.4.2, 6.3.5.2, 6.3.5.4, 6.3.5.5
   L-Glutamine + H2O -> L-Glutamate + Ammonium  (cytosol)
   Genes: k141_0_181 or k141_0_182 or k141_21_19 or k141_36_152 or k141_40_473

2. Glutamate Decarboxylase (GLUDC), EC 4.1.1.15
   L-Glutamate + H+ -> 4-Aminobutanoate + CO2  (cytosol)
   Genes: k141_36_114

3. Glutamate dehydrogenase  NAD (GLUDxi), EC 1.4.1.2, 1.4.1.3, 1.4.1.4
   L-Glutamate + H2O + Nicotinamide adenine dinucleotide <-> 2-Oxoglutarate + H+ + Nicotinamide adenine dinucleotide - reduced + Ammonium  (cytosol)
   Genes: k141_12_37

4. Glutamate dehydrogenase (NADP) (GLUDy), EC 1.4.1.13, 1.4.1.3, 1.4.1.4
   L-Glutamate + H2O + Nicotinamide adenine dinucleotide phosphate <-> 2-Oxoglutarate + H+ + Nicotinamide adenine dinucleotide phosphate - reduced + Ammonium  (cytosol)
   Genes: k141_0_14 or k141_12_37 or k141_40_473

5. Glutamate synthase  NADH2 (GLUSx), EC 1.4.1.14
   2-Oxoglutarate + L-Glutamine + H+ + Nicotinamide adenine dinucleotide - reduced -> 2 L-Glutamate + Nicotinamide adenine dinucleotide  (cytosol)
   Genes: k141_0_69 or k141_40_473

6. Glutamate synthase (NADPH) (GLUSy), EC 1.4.1.13
   2-Oxoglutarate + L-Glutamine + H+ + Nicotinamide adenine dinucleotide phosphate - reduced -> 2 L-Glutamate + Nicotinamide adenine dinucleotide phosphate  (cytosol)
   Genes: k141_0_69 or k141_40_473

7. Glutaminase (GLUNpp), EC 1.4.1.13, 1.4.7.1, 3.5.1.2, 3.5.1.38, 4.3.3.6, 6.3.4.2, 6.3.5.2, 6.3.5.4, 6.3.5.5
   L-Glutamine + H2O -> L-Glutamate + Ammonium  (periplasm)
   Genes: k141_31_23

8. UDP N acetylglucosamine diphosphorylase (UDPACGLP), EC 2.7.7.23
   N-Acetyl-D-glucosamine 1-phosphate + H+ + UTP <-> Diphosphate + UDP-N-acetyl-D-galactosamine  (cytosol)